AGORA 1.03 Lactobacillus rhamnosus GG, ATCC 53103: Phenylalanine metabolism
Organism: Lactobacillus rhamnosus GG, ATCC 53103
9 reactions and 8 genes.

1. 3-deoxy-D-arabino-heptulosonate 7-phosphate synthetase (DDPA), EC 2.5.1.54
   D-Erythrose 4-phosphate + H2O + Phosphoenolpyruvate → 2-Dehydro-3-deoxy-D-arabino-heptonate 7-phosphate + phosphate  (cytosol)

2. 3-dehydroquinate synthase (DHQS), EC 4.2.3.4
   2-Dehydro-3-deoxy-D-arabino-heptonate 7-phosphate → 3-Dehydroquinate + phosphate  (cytosol)

3. 3-dehydroquinate dehydratase, irreversible (DHQTi), EC 4.2.1.10
   3-Dehydroquinate → 3-Dehydroshikimate + H2O  (cytosol)

4. shikimate dehydrogenase (SHK3Dr), EC 1.1.1.25, 1.1.1.282
   3-Dehydroshikimate + H+ + NADPH ⇌ NADP+ + Shikimate  (cytosol)
   Genes: 568703.33.peg.568 or 568703.33.peg.565

5. shikimate kinase (SHKK), EC 2.7.1.71
   ATP + Shikimate → ADP + H+ + Shikimate 5-phosphate  (cytosol)

6. 3-phosphoshikimate 1-carboxyvinyltransferase (PSCVT), EC 2.5.1.19
   Phosphoenolpyruvate + Shikimate 5-phosphate ⇌ 5-O-(1-Carboxyvinyl)-3-phosphoshikimate + phosphate  (cytosol)

7. chorismate synthase (CHORS), EC 4.2.3.5
   5-O-(1-Carboxyvinyl)-3-phosphoshikimate → chorismate + phosphate  (cytosol)

8. L-arogenate:2-oxoglutarate aminotransferase (LARGNAT)
   L-Arogenate + Oxaloacetate ⇌ L-aspartate(1-) + Prephenate  (cytosol)
   Genes: (568703.33.peg.826 or 568703.33.peg.2178) or (568703.33.peg.1444 or 568703.33.peg.1433)

9. Phenylalanine Transaminase (PHETA1), EC 2.6.1.1, 2.6.1.5, 2.6.1.57
   2-Oxoglutarate + L-phenylalanine ⇌ L-glutamate(1-) + keto-phenylpyruvate  (cytosol)
   Genes: 568703.30.peg.1431 or 568703.30.peg.1442

Genes: 568703.33.peg.826, 568703.33.peg.2178, 568703.33.peg.1444, 568703.33.peg.1433, 568703.30.peg.1431, 568703.30.peg.1442, 568703.33.peg.568, 568703.33.peg.565